Vitamin B2 metabolism in Pseudomonas putida B001
Subsystem of AGORA2 Pseudomonas putida B001, a genome-scale metabolic model of Pseudomonas putida B001, version 2.01. It holds 14 reactions and 16 genes.
Reactions are grouped by the subsystem they have in other AGORA2 strains.

1. 3,4-Dihydroxy-2-butanone-4-phosphate synthase (DB4PS), EC 4.1.99.12
   D-ribulose 5-phosphate(2-) → 3,4-dihydroxy-2-butanone 4-phosphate + Formate + H+  (cytoplasm)
   Genes: 1048261.3."2467_6.peg or 1048261.3.2499_6.peg or 1048261.3.4042_6.peg or 1048261.3.4832_6".peg
   MetaNetX MNXR26412

2. riboflavin synthase (RBFSa), EC 2.5.1.9
   4-(1-D-Ribitylamino)-5-aminouracil + 3,4-dihydroxy-2-butanone 4-phosphate → 6,7-Dimethyl-8-(1-D-ribityl)lumazine + 2 H2O + phosphate  (cytoplasm)
   Genes: 1048261.3.2500_8.peg
   MetaNetX MNXR82301

3. riboflavin synthase (RBFSb), EC 2.5.1.9
   2 6,7-Dimethyl-8-(1-D-ribityl)lumazine → 4-(1-D-Ribitylamino)-5-aminouracil + Riboflavin  (cytoplasm)
   Genes: 1048261.3."1412_10.peg or 1048261.3.2498_10".peg
   MetaNetX MNXR84099

4. Riboflavin Kinase (RBFK), EC 2.7.1.26
   ATP + Riboflavin → ADP + FMN + H+  (cytoplasm)
   Genes: 1048261.3.4563_17_19.peg
   KEGG R00549; MetaNetX MNXR103429

5. FMN Adenylyltransferase (FMNAT), EC 2.7.7.2
   ATP + FMN + H+ → FAD + Diphosphate  (cytoplasm)
   Genes: 1048261.3.4563_17_19.peg
   Rhea 17240; KEGG R00161; MetaNetX MNXR95501

6. FMN reductase (FMNRx), EC 1.5.1.29
   FMN + H+ + NADH → Reduced FMN + NAD+  (cytoplasm)
   Genes: PPB1_RS00555 or PPB1_RS05490
   MetaNetX MNXR69003

7. diaminohydroxyphosphoribosylaminopryrimidine deaminase (25drapp) (DHPPDA2), EC 3.5.4.26
   2,5-Diamino-6-(ribosylamino)-4-(3H)-pyrimidinone 5-phosphate + H2O + H+ → 5-Amino-6-(5-phosphoribosylamino)uracil + Ammonium  (cytoplasm)
   Genes: 1048261.3.2497_2_5.peg

8. 5-amino-6-(5-phosphoribosylamino)uracil reductase (APRAUR), EC 1.1.1.193
   5-Amino-6-(5-phosphoribosylamino)uracil + H+ + NADPH → 5-Amino-6-(5-phosphoribitylamino)uracil + NADP+  (cytoplasm)
   Genes: 1048261.3.2497_2_5.peg
   MetaNetX MNXR745

9. pyrimidine phosphatase (PMDPHT), EC 3.1.3.-
   5-Amino-6-(5-phosphoribitylamino)uracil + H2O → 4-(1-D-Ribitylamino)-5-aminouracil + phosphate  (cytoplasm)
   MetaNetX MNXR4352

10. Ferroxidase (FERO), EC 1.16.3.1
   4 Fe2+ + 4 H+ + O2 → 4 Fe3+ + 2 H2O  (cytoplasm)
   Genes: PPB1_RS16995
   MetaNetX MNXR2250

11. GTP cyclohydrolase II (GTPCII), EC 3.5.4.25
   GTP + 3 H2O → 2,5-Diamino-6-hydroxy-4-(5-phosphoribosylamino)-pyrimidine + Formate + 2 H+ + Diphosphate  (cytoplasm)
   Genes: 1048261.3."2460.peg or 1048261.3.2499_6.peg or 1048261.3.4832_6".peg
   MetaNetX MNXR2835

12. diaminohydroxyphosphoribosylaminopyrimidine deaminase (DHPPDA), EC 3.5.4.26
   2,5-Diamino-6-hydroxy-4-(5-phosphoribosylamino)-pyrimidine + H2O + H+ → 5-Amino-6-(5-phosphoribosylamino)uracil + Ammonium  (cytoplasm)
   MetaNetX MNXR82287

13. GTP diphosphokinase (GTPDPK), EC 2.7.6.5
   ATP + GTP → AMP + Guanosine 3-diphosphate 5-triphosphate + H+  (cytoplasm)
   Genes: PPB1_RS23125 or PPB1_RS03665
   MetaNetX MNXR69192

14. 5-Nucleotidase (dTMP) (NTD5_a), EC 3.1.3.35, 3.1.3.5, 3.1.3.89
   H2O + NMN → phosphate + N-Ribosylnicotinamide  (cytoplasm)
   Genes: PPB1_RS12180
   MetaNetX MNXR15016